Butanoate metabolism in Shigella flexneri 2002017
Subsystem of AGORA2 Shigella flexneri 2002017, a genome-scale metabolic model of Shigella flexneri 2002017, version 2.01. It holds 6 reactions and 7 genes.

1. (S)-3-Hydroxybutanoyl-coa[c] 3-epimerase, EC 5.1.2.3
   (S)-3-hydroxybutanoyl-CoA(4-) <=> (R)-3-hydroxybutanoyl-CoA(4-)  (cytosol)
   Genes: (g.2556.peg.3789 or g.2556.peg.2840) or (g.2556.peg.2840 or g.2556.peg.3789)

2. acyl-CoA dehydrogenase (butanoyl-CoA), EC 1.3.8.1
   crotonoyl-CoA(4-) + H+ + NADH <=> Butanoyl-CoA + NAD+  (cytosol)
   Genes: g.2556.peg.2405

3. acyl-CoA dehydrogenase (hexanoyl-CoA), EC 1.3.8.1
   H+ + trans-Hex-2-enoyl-CoA + NADH <=> Hexanoyl-CoA (n-C6:0CoA) + NAD+  (cytosol)
   Genes: g.2556.peg.2405

4. (R)-3-Hydroxybutanoate:NAD+ oxidoreductase, EC 1.1.1.30
   (R)-3-hydroxybutyrate + NAD+ <=> Acetoacetate + H+ + NADH  (cytosol)
   Genes: g.2556.peg.2537 or g.2556.peg.2399

5. succinate-semialdehyde dehydrogenase (NAD), reversible, EC 1.2.1.16, 1.2.1.24
   H2O + NAD+ + Succinic semialdehyde <=> 2 H+ + NADH + Succinate  (cytosol)
   Genes: g.2556.peg.1755

6. succinate-semialdehyde dehydrogenase (NADP), reversible, EC 1.2.1.16
   H2O + NADP+ + Succinic semialdehyde <=> 2 H+ + NADPH + Succinate  (cytosol)
   Genes: g.2556.peg.2857 or g.2556.peg.1755